One subsystem of EMBL GEMs Bacillus licheniformis DSM 13 ATCC 14580 ATCC 14580 DSM 13, a genome-scale metabolic model of Bacillus licheniformis DSM 13 ATCC 14580 ATCC 14580 DSM 13: 9 reactions and 15 genes.
The model file names no subsystems; reactions are grouped by the subsystem or pathway that their identifiers have in BiGG, VMH, KEGG or MetaCyc, so a group may be only a fragment of its pathway.

reaction | equation | compartment | EC | gene rule | PMID
Fumarase | Fumarate + H2O <-> L-Malate | cytosol | 4.2.1.2 | fumC [WP_003185111_1] | -
Malate dehydrogenase | L-Malate + NAD+ <-> H+ + NADH + Oxaloacetate | cytosol | 1.1.1.37 | mdh [WP_003184317_1] | -
Citrate synthase | Acetyl-CoA + H2O + Oxaloacetate -> Citrate + CoA + H+ | cytosol | 2.3.3.3 | SR852_RS19935 [WP_003180113_1] or citZ [WP_009329365_1] | -
Aconitase | Citrate <-> Isocitrate | cytosol | 4.2.1.3 | acnA [WP_003182254_1] | -
Isocitrate dehydrogenase (NADP) | Isocitrate + NADP+ <-> 2-Oxoglutarate + CO2 + NADPH | cytosol | 1.1.1.42 | icd [WP_011198189_1] | -
2-Oxogluterate dehydrogenase | 2-Oxoglutarate + CoA + NAD+ -> CO2 + NADH + Succinyl-CoA | cytosol | 2.3.1.61 | lpdA [WP_003181410_1] and odhB [WP_003182692_1] and sucA [WP_003182695_1] | -
Succinyl-CoA synthetase (ADP-forming) | ATP + CoA + Succinate <-> ADP + Phosphate + Succinyl-CoA | cytosol | 6.2.1.5 | sucC [WP_003181739_1] and sucD [WP_009328521_1] | -
2 oxoglutarate decarboxylase | 2-Oxoglutarate + H+ -> CO2 + Succinic semialdehyde | cytosol | 4.1.1.71 | menD [WP_009329431_1] | -
Succinate dehydrogenase | FADH2 + Fumarate -> FAD + Succinate | cytosol | 1.3.5.1 | sdhA [WP_003184180_1] and SR852_RS09930 [WP_003184182_1] and sdhB [WP_009329332_1] | -

Subsystem: Citric Acid Cycle